180_genome (pavan-kumar-s/community_modelling): ethanol degradation II
Organism: an organism or community that the file does not name
45 reactions and 5 genes.

reaction | equation | compartment | EC | gene rule | PMID
2,5-dioxopentanoate:NADP+ 5-oxidoreductase | H2O + NADP + 2,5-Dioxopentanoate <-> 2 H+ + 2-Oxoglutarate + NADPH | cytosol | 1.2.1.3, 1.1.1.70 | NODE_1_1233389_1230780 | -
Ethanol:NAD+ oxidoreductase | NAD + Ethanol <-> H+ + NADH + Acetaldehyde | cytosol | 1.1.1.1 | NODE_1_1233356_1230774 | -
Acetaldehyde:NAD+ oxidoreductase | H2O + NAD + Acetaldehyde -> 2 H+ + NADH + Acetate | cytosol | 1.2.1.3, 1.1.1.70 | NODE_1_1233389_1230780 | -
Acetate:CoA ligase (AMP-forming) | ATP + CoA + Acetate -> PPi + H+ + AMP + Acetyl-CoA | cytosol | 6.2.1.1 | - | -
ATP:acetate adenylyltransferase | ATP + Acetate -> PPi + Acetyl adenylate | cytosol | 6.2.1.1 | - | -
acetyl adenylate:CoA acetyltransferase | CoA + Acetyl adenylate -> H+ + AMP + Acetyl-CoA | cytosol | 6.2.1.1 | - | -
aldehyde dehydrogenase, putative / antiquitin, putative | H2O + NADP + Acetaldehyde -> 2 H+ + NADPH + Acetate | cytosol | 1.2.1.3, 1.1.1.70 | NODE_1_1233389_1230780 | -
3-aminopropanal:NAD+ oxidoreductase | 2 H+ + NADH + beta-Alanine <-> H2O + NAD + 3-Aminopropanal | cytosol | 1.2.1.3, 1.1.1.70 | NODE_1_1233389_1230780 | -
Glycerol:NAD+ oxidoreductase | NAD + Glycerol <-> H+ + NADH + D-Glyceraldehyde | cytosol | 1.1.1.1 | NODE_1_1233356_1230774 or NODE_1_853957_853154 | -
D-Glyceraldehyde:NAD+ oxidoreductase | H2O + NAD + D-Glyceraldehyde -> 2 H+ + NADH + Glycerate | cytosol | 1.2.1.3, 1.1.1.70 | NODE_1_1233389_1230780 | -
4-Aminobutyraldehyde:NAD+ oxidoreductase | H2O + NADP + 4-Aminobutanal -> 2 H+ + NADPH + GABA | cytosol | 1.2.1.3, 1.1.1.70 | NODE_1_1233389_1230780 | -
Retinol:NAD+ oxidoreductase | NAD + Retinol <-> H+ + NADH + Retinal | cytosol | 1.1.1.1 | NODE_1_1233356_1230774 or NODE_1_83723_84520 | -
Propane-1,3-diol:NAD+ 1-oxidoreductase | H+ + NADH + Propanal <-> NAD + Optal | cytosol | 1.1.1.1 | NODE_1_1233356_1230774 or NODE_1_1749470_1748298 | -
4-aminobutanal:NAD+ 1-oxidoreductase | H2O + NAD + 4-Aminobutanal -> 2 H+ + NADH + GABA | cytosol | 1.2.1.3, 1.1.1.70 | NODE_1_1233389_1230780 | -
Phenylethylalcohol:NAD+ oxidoreductase | NAD + 2-phenylethanol <-> H+ + NADH + alpha-Tolualdehyde | cytosol | 1.1.1.1 | NODE_1_1233356_1230774 | -
Indole-3-acetaldehyde:NAD+ oxidoreductase | H2O + NAD + Indoleacetaldehyde <-> 2 H+ + NADH + Indoleacetate | cytosol | 1.2.1.3, 1.1.1.70 | NODE_1_1233389_1230780 | -
2-Propyn-1-al:NAD+ oxidoreductase | H2O + NAD + 2-Propyn-1-al <-> 2 H+ + NADH + Propynoate | cytosol | 1.2.1.3, 1.1.1.70 | NODE_1_1233389_1230780 | -
D-Glucuronolactone:NAD+ oxidoreductase | 2 H2O + NAD + Glucurone -> 3 H+ + NADH + D-Glucarate | cytosol | 1.2.1.3, 1.1.1.70 | NODE_1_1233389_1230780 | -
4-Trimethylammoniobutanal:NAD+ 1-oxidoreductase | H2O + NAD + 4-Trimethylammoniobutanal <-> 2 H+ + NADH + gamma-butyrobetaine | cytosol | 1.2.1.3, 1.1.1.70 | NODE_1_1233389_1230780 | -
3,4-Dihydroxyphenylacetaldehyde:NAD+ oxidoreductase | H2O + NAD + Protocatechuatealdehyde <-> 2 H+ + NADH + Homoprotocatechuate | cytosol | 1.2.1.3, 1.1.1.70 | NODE_1_1233389_1230780 | -
(S)-Methylmalonate semialdehyde:NAD+ oxidoreductase | H2O + NAD + 3-Oxo-2-methylpropanoate <-> 2 H+ + NADH + Methylmalonate | cytosol | 1.2.1.3, 1.1.1.70 | NODE_1_1233389_1230780 | -
Imidazole acetaldehyde:NAD+ oxidoreductase | H2O + NAD + Imidazole acetaldehyde <-> 2 H+ + NADH + 4-Imidazoleacetate | cytosol | 1.2.1.3, 1.1.1.70 | NODE_1_1233389_1230780 | -
4-Hydroxyphenylethanol:NAD+ oxidoreductase | NAD + Tyrosol <-> H+ + NADH + 4-Hydroxyphenylacetaldehyde | cytosol | 1.1.1.1 | NODE_1_1233356_1230774 | -
rxn03282 | NAD + 5beta-Cholestane-3alpha,7alpha,26-triol <-> H+ + NADH + 3alpha,7alpha-Dihydroxy-5beta-cholestan-26-al | cytosol | 1.1.1.1 | NODE_1_1233356_1230774 | -
3alpha,7alpha-Dihydroxy-5beta-cholestan-26-al:NAD+ oxidoreductase | H2O + NAD + 3alpha,7alpha-Dihydroxy-5beta-cholestan-26-al <-> 2 H+ + NADH + 3alpha,7alpha-Dihydroxy-5beta-cholestanate | cytosol | 1.2.1.3, 1.1.1.70 | NODE_1_1233389_1230780 | -
3,4-Dihydroxyphenylethyleneglycol:NAD+ oxidoreductase | NAD + 3,4-Dihydroxyphenylethyleneglycol <-> H+ + NADH + 3,4-Dihydroxymandelaldehyde | cytosol | 1.1.1.1 | NODE_1_1233356_1230774 | -
3,4-Dihydroxymandelaldehyde:NAD+ oxidoreductase | H2O + NAD + 3,4-Dihydroxymandelaldehyde <-> 2 H+ + NADH + Dihydroxymandelic acid | cytosol | 1.2.1.3, 1.1.1.70 | NODE_1_1233389_1230780 | -
3-Methoxy-4-hydroxyphenylglycolaldehyde:NAD+ oxidoreductase | H2O + NAD + 3-Methoxy-4-hydroxyphenylglycolaldehyde <-> 2 H+ + NADH + Vanillylmandelic acid | cytosol | 1.2.1.3, 1.1.1.70 | NODE_1_1233389_1230780 | -
5-Hydroxyindoleacetaldehyde:NAD+ oxidoreductase | H2O + NAD + 5-Hydroxyindoleacetaldehyde <-> 2 H+ + NADH + 5-Hydroxyindoleacetate | cytosol | 1.2.1.3, 1.1.1.70 | NODE_1_1233389_1230780 | -
N4-Acetylaminobutanal:NAD+ oxidoreductase | H2O + NAD + N4-Acetylaminobutanal <-> 2 H+ + NADH + 4-Acetamidobutanoate | cytosol | 1.2.1.3, 1.1.1.70 | NODE_1_1233389_1230780 | -
Chloroacetaldehyde:NAD+ oxidoreductase | H2O + NAD + 2-Chloroethanal <-> 2 H+ + NADH + Chloroacetic acid | cytosol | 1.2.1.3, 1.1.1.70 | NODE_1_1233389_1230780 | -
3-Methylbutanol:NAD(P) oxidoreductase | NAD + Isoamyl alcohol <-> H+ + NADH + 3-Methylbutanal | cytosol | 1.1.1.1 | NODE_1_1233356_1230774 | -
Aldehyde:NAD+ oxidoreductase | H2O + NAD + Perillaldehyde <-> 2 H+ + NADH + Perillic acid | cytosol | 1.2.1.3, 1.1.1.70 | NODE_1_1233389_1230780 | -
1-hydroxymethylnaphthalene:NAD+ oxidoreductase | NAD + 1-Naphthalenemethanol <-> H+ + NADH + 1-Naphthaldehyde | cytosol | 1.1.1.1 | NODE_1_1233356_1230774 | -
(2-naphthyl)methanol:NAD+ oxidoreductase | NAD + (2-Naphthyl)methanol <-> H+ + NADH + 2-Naphthaldehyde | cytosol | 1.1.1.1 | NODE_1_1233356_1230774 | -
Trichloroethanol:NAD+ oxidoreductase | H+ + NADH + Chloral hydrate -> H2O + NAD + Trichloroethanol | cytosol | 1.1.1.1 | NODE_1_1233356_1230774 | -
1-octanal dehydrogenase (NAD+) | H2O + NAD + octanal <-> 2 H+ + NADH + octanoate | cytosol | 1.2.1.3, 1.1.1.70 | NODE_1_1233389_1230780 | -
fatty aldehyde dehydrogenase | H2O + NAD + 1-Octanal <-> 2 H+ + NADH + octanoate | cytosol | 1.2.1.3, 1.1.1.70 | NODE_1_1233389_1230780 | -
alcophosphamide:NAD+ oxidoreductase | H+ + NADH + Aldophosphamide <-> NAD + Alcophosphamide | cytosol | 1.1.1.1 | NODE_1_1233356_1230774 | -
2-phenyl-1,3-propanediol monocarbamate:NAD+ oxidoreductase | NAD + 2-Phenyl-1,3-propanediol monocarbamate <-> H+ + NADH + 3-Carbamoyl-2-phenylpropionaldehyde | cytosol | 1.1.1.1 | NODE_1_1233356_1230774 | -
4-hydroxy-5-phenyltetrahydro-1,3-oxazin-2-one:NAD+ oxidoreductase | NAD + 4-Hydroxy-5-phenyltetrahydro-1,3-oxazin-2-one <-> H+ + NADH + 5-Phenyl-1,3-oxazinane-2,4-dione | cytosol | 1.1.1.1 | NODE_1_1233356_1230774 | -
trans-3-Chloro-2-propene-1-ol:NAD+ oxidoreductase | NAD + trans-3-Chloro-2-propene-1-ol <-> H+ + NADH + 3-Chloroallyl aldehyde | cytosol | 1.1.1.1 | NODE_1_1233356_1230774 | -
cis-3-Chloro-2-propene-1-ol:NAD+ oxidoreductase | NAD + cis-3-Chloro-2-propene-1-ol <-> H+ + NADH + cis-3-Chloroallyl aldehyde | cytosol | 1.1.1.1 | NODE_1_1233356_1230774 | -
3-Butyn-1-al:NAD+ oxidoreductase | H2O + NAD + 3-Butyn-1-al <-> 2 H+ + NADH + 3-Butynoate | cytosol | 1.2.1.3, 1.1.1.70 | NODE_1_1233389_1230780 | -
ALDEHYDE DEHYDROGENASE | H2O + NAD + 2-Oxopropanal -> 2 H+ + Pyruvate + NADH | cytosol | 1.2.1.3, 1.1.1.70 | NODE_1_1233389_1230780 | -

Genes: NODE_1_1233389_1230780, NODE_1_1233356_1230774, NODE_1_853957_853154, NODE_1_83723_84520, NODE_1_1749470_1748298